One subsystem of AGORA2 Acinetobacter baumannii AB 2008 15 71, a genome-scale metabolic model of Acinetobacter baumannii AB 2008 15 71, version 2.01: 20 reactions and 8 genes.

1. oxidoreductase, EC 1.14.13.-
   2-Octaprenyl-3-methyl-6-methoxy-1,4-benzoquinone + NADPH + O2 -> H2O + NADP+ + 2-Octaprenyl-3-methyl-5-hydroxy-6-methoxy-1,4-benzoquinone  (cytosol)
   Genes: 1221260.3.2980_16.peg

2. 3-demethylubiquinone-9 3-o-methyltransferase, EC 2.1.1.64
   S-Adenosyl-L-methionine + 2-Octaprenyl-3-methyl-5-hydroxy-6-methoxy-1,4-benzoquinone <-> S-Adenosyl-L-homocysteine + Ubiquinone-8  (cytosol)
   Genes: 1221260.3.848_11.peg or 1221260.3.848_11.peg

3. S-adenosylmethione:2-demthylmenaquinone methyltransferase (menaquinone 8)
   2-Demethylmenaquinone 8 + S-Adenosyl-L-methionine <-> S-Adenosyl-L-homocysteine + H+ + Menaquinone 8  (cytosol)
   Genes: 1221260.3.1309.peg

4. Chorismate pyruvate lyase, EC 4.1.3.40
   chorismate -> 4-hydroxybenzoate + Pyruvate  (cytosol)
   Genes: 1221260.3.534_1.peg

5. Hydroxybenzoate octaprenyltransferase, EC 2.5.1.39
   4-hydroxybenzoate + all-trans-Octaprenyl diphosphate -> 3-Octaprenyl-4-hydroxybenzoate + Diphosphate  (cytosol)
   Genes: 1221260.3.533_4.peg

6. Octaprenyl-hydroxybenzoate decarboxylase, EC 4.1.1.-
   3-Octaprenyl-4-hydroxybenzoate + H+ -> 2-Octaprenylphenol + CO2  (cytosol)
   Genes: 1221260.3.1312_7.peg

7. 2-Octaprenylphenol hydroxylase (anaerobic)
   2-Octaprenylphenol + 2 ATP + 3 H2O + NAD+ -> 2-Octaprenyl-6-hydroxyphenol + 2 ADP + 3 H+ + NADH + 2 phosphate  (cytosol)

8. 2-octaprenyl-6-hydroxyphenol methylase, EC 2.1.1.222, 2.1.1.64
   2-Octaprenyl-6-hydroxyphenol + S-Adenosyl-L-methionine -> 2-Octaprenyl-6-methoxyphenol + S-Adenosyl-L-homocysteine + H+  (cytosol)
   Genes: 1221260.3.848_11.peg or 1221260.3.848_11.peg

9. 2-octaprenyl-6-methoxyphenol hydroxylase, EC 1.14.13.-
   2-Octaprenyl-6-methoxyphenol + O2 -> 2-Octaprenyl-6-methoxy-1,4-benzoquinone + H2O  (cytosol)
   Genes: 1221260.3.2981.peg

10. 2-octaprenyl-6-methoxyphenol hydroxylase (anaerobic), EC 1.14.13.-
   2-Octaprenyl-6-methoxyphenol + 2 ATP + 3 H2O + NAD+ -> 2-Octaprenyl-6-methoxy-1,4-benzoquinol + 2 ADP + 3 H+ + NADH + 2 phosphate  (cytosol)

11. 2-Octaprenyl-6-methoxy-benzoquinol methylase, EC 2.1.1.201
   2-Octaprenyl-6-methoxy-1,4-benzoquinol + S-Adenosyl-L-methionine -> 2-Octaprenyl-3-methyl-6-methoxy- 1,4-benzoquinol + S-Adenosyl-L-homocysteine + H+  (cytosol)

12. 2-Octaprenyl-3-methyl-6-methoxy-1,4-benzoquinol hydroxylase (anaerobic), EC 1.14.13.-
   2-Octaprenyl-3-methyl-6-methoxy- 1,4-benzoquinol + 2 ATP + 3 H2O + NAD+ -> 2-Octaprenyl-3-methyl-5-hydroxy-6-methoxy-1,4-benzoquinol + 2 ADP + 3 H+ + NADH + 2 phosphate  (cytosol)

13. 3-Dimethylubiquinonol 3-methyltransferase, EC 2.1.1.64
   2-Octaprenyl-3-methyl-5-hydroxy-6-methoxy-1,4-benzoquinol + S-Adenosyl-L-methionine -> S-Adenosyl-L-homocysteine + H+ + Ubiquinol-8  (cytosol)

14. 2 succinyl 6 hydroxy 2 4 cyclohexadiene 1 carboxylate synthase, EC 4.2.99.20, 2.2.1.9
   2-Oxoglutarate + H+ + Isochorismate <-> 2-Succinyl-6-hydroxy-2,4-cyclohexadiene-1-carboxylate + CO2 + Pyruvate  (cytosol)

15. O-succinylbenzoate-CoA synthase, EC 4.2.1.-
   2-Succinyl-6-hydroxy-2,4-cyclohexadiene-1-carboxylate -> H2O + o-Succinylbenzoate  (cytosol)

16. o-succinylbenzoate-CoA ligase, EC 6.2.1.26
   ATP + CoA + o-Succinylbenzoate -> AMP + Diphosphate + O-Succinylbenzoyl-CoA  (cytosol)

17. naphthoate synthase, EC 4.1.3.36
   O-Succinylbenzoyl-CoA -> CoA + 1,4-Dihydroxy-2-naphthoate  (cytosol)

18. 1,4-dihydroxy-2-naphthoate octaprenyltransferase, EC 2.5.1.74
   1,4-Dihydroxy-2-naphthoate + H+ + all-trans-Octaprenyl diphosphate -> 2-Demethylmenaquinol 8 + CO2 + Diphosphate  (cytosol)

19. S-adenosylmethione:2-demthylmenaquinole methyltransferase (menaquinone 8), EC 2.1.1.163
   2-Demethylmenaquinol 8 + S-Adenosyl-L-methionine -> S-Adenosyl-L-homocysteine + H+ + Menaquinol 8  (cytosol)

20. isochorismate synthase, EC 5.4.99.6
   chorismate <-> Isochorismate  (cytosol)
   Genes: 1221260.3.2098.peg

Genes: 1221260.3.2980_16.peg, 1221260.3.2981.peg, 1221260.3.1309.peg, 1221260.3.534_1.peg, 1221260.3.848_11.peg, 1221260.3.533_4.peg, 1221260.3.2098.peg, 1221260.3.1312_7.peg

Subsystem: Ubiquinone and other terpenoid-quinone biosynthesis